Path2Models BMID000000142718: Phenylalanine, tyrosine and tryptophan biosynthesis
Organism: Cylindrospermum stagnale PCC 7417
29 reactions and 22 genes.
The model assigns no subsystems; reactions are grouped by the KEGG pathway of their KEGG reaction, so a group may be only a fragment of its pathway. Arrows are two-way because the pipeline did not curate directions.

1. L-serine hydro-lyase [adding 1-C-(indol-3-yl)glycerol 3-phosphate; L-tryptophan and glyceraldehyde-3-phosphate-forming] (MNXR5139_i), EC 4.2.1.20
   H2O + D-glyceraldehyde 3-phosphate + L-tryptophan zwitterion <-> L-serine + (1S,2R)-1-C-(indol-3-yl)glycerol 3-phosphate(2-)  (intracellular)
   Genes: Cylst_1966 or Cylst_2321
   KEGG R02722

2. (1S,2R)-1-C-(indol-3-yl)glycerol 3-phosphate D-glyceraldehyde-3-phosphate-lyase (MNXR5141_i), EC 4.1.2.8, 4.2.1.20
   indole + D-glyceraldehyde 3-phosphate <-> (1S,2R)-1-C-(indol-3-yl)glycerol 3-phosphate(2-)  (intracellular)
   Genes: Cylst_2321
   KEGG R02340

3. 1-(2-Carboxyphenylamino)-1-deoxy-D-ribulose-5-phosphate carboxy-lyase(cyclizing) (MNXR3091_i), EC 4.1.1.48
   H(+) + 1-(2-carboxylatophenylamino)-1-deoxy-D-ribulose 5-phosphate(3-) <-> CO(2) + H2O + (1S,2R)-1-C-(indol-3-yl)glycerol 3-phosphate(2-)  (intracellular)
   Genes: Cylst_1874 or Cylst_1947
   KEGG R03508

4. prephenate hydro-lyase (decarboxylating; phenylpyruvate-forming) (MNXR4404_i), EC 1.3.1.12, 4.2.1.51, 4.2.1.91
   H(+) + prephenate <-> CO(2) + H2O + keto-phenylpyruvate  (intracellular)
   Genes: Cylst_4996
   KEGG R01373

5. L-arogenate hydro-lyase (decarboxylating; L-phenylalanine-forming) (MNXR8552_i), EC 4.2.1.51, 4.2.1.91
   H(+) + L-arogenate(1-) <-> CO(2) + H2O + L-phenylalanine  (intracellular)
   Genes: Cylst_4996
   KEGG R00691

6. L-arogenate:NADP+ oxidoreductase (MNXR8606_i), EC 1.3.1.43, 1.3.1.78, 1.3.1.79
   CO(2) + NADPH + L-tyrosine zwitterion <-> NADP(+) + L-arogenate(1-)  (intracellular)
   Genes: Cylst_3355
   KEGG R00733

7. L-arogenate:NAD+ oxidoreductase (MNXR7251_i), EC 1.3.1.43, 1.3.1.79
   NADH(2-) + CO(2) + L-tyrosine zwitterion <-> L-arogenate(1-) + NAD(+)  (intracellular)
   Genes: Cylst_3355
   KEGG R00732

8. L-phenylalanine:NAD+ oxidoreductase (deaminating) (MNXR7121_i), EC 1.4.1.20, 1.4.1.9
   H2O + NAD(+) + L-phenylalanine <-> H(+) + NADH(2-) + NH4(+) + keto-phenylpyruvate  (intracellular)
   Genes: Cylst_0191 or Cylst_0295
   KEGG R00688

9. shikimate:NAD+ 3-oxidoreductase (MNXR56274_i), EC 1.1.1.-, 1.1.1.25, 1.1.1.282
   H(+) + NADH(2-) + 3-Dehydroshikimate <-> shikimate + NAD(+)  (intracellular)
   Genes: Cylst_1463
   KEGG R06847

10. ATP:shikimate 3-phosphotransferase (MNXR4842_i), EC 2.7.1.71
   H(+) + 3-phosphoshikimate + ADP <-> ATP + shikimate  (intracellular)
   Genes: Cylst_3820
   KEGG R02412

11. Shikimate:NADP+ 3-oxidoreductase (MNXR55917_i), EC 1.1.1.25, 1.1.1.282
   H(+) + NADPH + 3-Dehydroshikimate <-> NADP(+) + shikimate  (intracellular)
   Genes: Cylst_1463
   KEGG R02413

12. Shikimate:pyrroloquinoline-quinone 3-oxidoreductase (MNXR59365_i), EC 1.1.5.8, 1.1.99.25
   3-Dehydroshikimate + pyrroloquinoline quinol(3-) <-> pyrroloquinoline quinone + shikimate  (intracellular)
   Genes: Cylst_1463
   KEGG R02415

13. chorismate pyruvate-lyase (amino-accepting; anthranilate-forming) (MNXR729_i), EC 4.1.3.27
   H(+) + anthranilate + H2O + pyruvate <-> NH4(+) + chorismate(2-)  (intracellular)
   Genes: Cylst_2207 or Cylst_3103
   KEGG R00985

14. 5-O-(1-Carboxyvinyl)-3-phosphoshikimate phosphate-lyase (chorismate-forming) (MNXR1160_i), EC 4.2.3.5
   chorismate(2-) + phosphate <-> 5-O-(1-carboxylatovinyl)-3-phosphonatoshikimate  (intracellular)
   Genes: Cylst_4244
   KEGG R01714

15. Phosphoenolpyruvate:3-phosphoshikimate 5-O-(1-carboxyvinyl)-transferase (MNXR4464_i), EC 2.5.1.19
   3-phosphoshikimate + phosphoenolpyruvate <-> 5-O-(1-carboxylatovinyl)-3-phosphonatoshikimate + phosphate  (intracellular)
   Genes: Cylst_0088
   KEGG R03460

16. Chorismate pyruvate-lyase (amino-accepting) (MNXR32743_i), EC 4.1.3.27
   H(+) + anthranilate + pyruvate + L-glutamate <-> chorismate(2-) + L-glutamine zwitterion  (intracellular)
   Genes: Cylst_2207 or Cylst_3103
   KEGG R00986

17. Chorismate pyruvatemutase (MNXR1159_i), EC 5.4.99.5
   chorismate(2-) <-> prephenate  (intracellular)
   Genes: Cylst_1413
   KEGG R01715

18. L-Phenylalanine:oxygen oxidoreductase (deaminating) (MNXR10200_i), EC 1.4.3.2
   H2O + dioxygen + L-phenylalanine <-> NH4(+) + keto-phenylpyruvate + hydrogen peroxide  (intracellular)
   Genes: Cylst_0191 or Cylst_0295
   KEGG R00689

19. L-Tyrosine:oxygen oxidoreductase (deaminating) (MNXR14134_i), EC 1.4.3.2
   H(+) + H2O + dioxygen + L-tyrosine zwitterion <-> H(+) + NH4(+) + 3-(4-hydroxyphenyl)pyruvate + hydrogen peroxide  (intracellular)
   Genes: Cylst_0191 or Cylst_0295
   KEGG R00729

20. L-tyrosine:2-oxoglutarate aminotransferase (MNXR32524_i), EC 2.6.1.1, 2.6.1.5, 2.6.1.57, 2.6.1.9
   2-oxoglutarate + L-tyrosine zwitterion <-> 3-(4-hydroxyphenyl)pyruvate + L-glutamate  (intracellular)
   Genes: Cylst_0295 or Cylst_0191
   KEGG R00734

21. L-tyrosine:pyruvate aminotransferase (MNXR18726_i), EC 2.6.1.58
   pyruvate + L-tyrosine zwitterion <-> 3-(4-hydroxyphenyl)pyruvate + L-alanine zwitterion  (intracellular)
   Genes: Cylst_0191 or Cylst_0295
   KEGG R09254

22. L-phenylalanine:pyruvate aminotransferase (MNXR8072_i), EC 2.6.1.58
   pyruvate + L-phenylalanine <-> keto-phenylpyruvate + L-alanine zwitterion  (intracellular)
   Genes: Cylst_0191 or Cylst_0295
   KEGG R00692

23. L-Phenylalanine:2-oxoglutarate aminotransferase (MNXR32168_i), EC 2.6.1.1, 2.6.1.24, 2.6.1.42, 2.6.1.5, 2.6.1.57, 2.6.1.58, 2.6.1.60, 2.6.1.7, 2.6.1.9
   2-oxoglutarate + L-phenylalanine <-> keto-phenylpyruvate + L-glutamate  (intracellular)
   Genes: Cylst_0191 or Cylst_0295
   KEGG R00694

24. L-serine hydro-lyase (adding indole; L-tryptophan-forming) (MNXR5140_i), EC 4.2.1.122, 4.2.1.20
   H2O + L-tryptophan zwitterion <-> indole + L-serine  (intracellular)
   Genes: Cylst_1966 or Cylst_2321
   KEGG R00674

25. Phosphoenolpyruvate:D-erythrose-4-phosphate C-(1-carboxyvinyl)transferase (phosphate hydrolysing, 2-carboxy-2-oxoethyl-forming) (MNXR1486_i), EC 2.5.1.54, 4.1.2.15
   H2O + D-erythrose 4-phosphate(2-) + phosphoenolpyruvate <-> 7-phospho-2-dehydro-3-deoxy-D-arabino-heptonate + phosphate  (intracellular)
   Genes: Cylst_3344 or Cylst_3350
   KEGG R01826

26. 2-Dehydro-3-deoxy-D-arabino-heptonate 7-phosphate phosphate-lyase (cyclyzing) (MNXR1594_i), EC 4.2.3.4, 4.6.1.3
   (-)-3-dehydroquinate + phosphate <-> 7-phospho-2-dehydro-3-deoxy-D-arabino-heptonate  (intracellular)
   Genes: Cylst_1339 or Cylst_3329
   KEGG R03083

27. N-(5-Phospho-D-ribosyl)anthranilate:pyrophosphate phosphoribosyl-transferase (MNXR55047_i), EC 2.4.2.18
   anthranilate + 5-phosphoribosyl diphosphate <-> diphosphate(3-) + N-(5-phosphonato-beta-D-ribosyl)anthranilate  (intracellular)
   Genes: Cylst_0505
   KEGG R01073

28. N-(5-Phospho-beta-D-ribosyl)anthranilate ketol-isomerase (MNXR4422_i), EC 5.3.1.24
   N-(5-phosphonato-beta-D-ribosyl)anthranilate <-> 1-(2-carboxylatophenylamino)-1-deoxy-D-ribulose 5-phosphate(3-)  (intracellular)
   Genes: Cylst_0691
   KEGG R03509

29. 3-Dehydroquinate hydro-lyase (MNXR55233_i), EC 4.2.1.10
   H2O + 3-Dehydroshikimate <-> (-)-3-dehydroquinate  (intracellular)
   Genes: Cylst_6203
   KEGG R03084

Genes: Cylst_1966, Cylst_2321, Cylst_0295, Cylst_0191, Cylst_3344, Cylst_3350, Cylst_4244, Cylst_1874, Cylst_1947, Cylst_0691, Cylst_0505, Cylst_2207, Cylst_3103, Cylst_1413, Cylst_4996, Cylst_0088, Cylst_3820, Cylst_1463, Cylst_6203, Cylst_1339, Cylst_3329, Cylst_3355